Chlorocyclohexane and chlorobenzene degradation in Haemophilus haemolyticus
Subsystem of 726.440 (emmamglass/PATHGENN), a genome-scale metabolic model of Haemophilus haemolyticus. It holds 4 reactions and 1 gene.
The model file names no subsystems; reactions are grouped by the subsystem or pathway that their identifiers have in BiGG, VMH, KEGG or MetaCyc, so a group may be only a fragment of its pathway.
Gene identifiers with a prefix, such as dia:Dtpsy_1592, appear to be sequence matches in KEGG and can belong to other species.

1. 1,3,4,6-Tetrachloro-1,4-cyclohexadiene chlorohydrolase (rxn20040_c), EC 3.8.1.5
   1,3,4,6-Tetrachloro-1,4-cyclohexadiene + H2O <=> H+ + Cl- + 2,4,5-Trichloro-2,5-cyclohexadiene-1-ol  (cytosol)
   Genes: dia:Dtpsy_1592

2. LINB2-RXN (rxn20041_c), EC 3.8.1.5
   2,4,5-Trichloro-2,5-cyclohexadiene-1-ol + H2O <=> Cl- + 2,5-Dichloro-2,5-cyclohexadiene-1,4-diol + H+  (cytosol)
   Genes: dia:Dtpsy_1592

3. beta-hexachlorocyclohexane halidohydrolase (rxn07484_c), EC 3.8.1.5
   beta-BHC + H2O <=> beta-2,3,4,5,6-Pentachlorocyclohexanol + H+ + Cl-  (cytosol)
   Genes: dia:Dtpsy_1592

4. beta-2,3,4,5,6-Pentachlorocyclohexanol halidohydrolase (rxn07485_c), EC 3.8.1.5
   H2O + beta-2,3,4,5,6-Pentachlorocyclohexanol <=> beta-2,3,5,6-Tetrachloro-1,4-cyclohexanediol + H+ + Cl-  (cytosol)
   Genes: dia:Dtpsy_1592